A KEGG organism pathway
Organism: Salmonella enterica subsp. enterica serovar Gallinarum 287/91 (Prokaryotes > Bacteria > Enterobacteria > Salmonella)
Derived from the reference map by orthology, which does not show that the pathway is active here.

## Reaction sequence 1
1. D-Glyceraldehyde 3-phosphate + Pyruvate <=> 1-Deoxy-D-xylulose 5-phosphate. Pyruvate + D-Glyceraldehyde 3-phosphate <=> 1-Deoxy-D-xylulose 5-phosphate + CO2 (R05636, EC 2.2.1.7). Catalysed by 1-deoxy-D-xylulose-5-phosphate synthase: dxs (SG0433).
2. 1-Deoxy-D-xylulose 5-phosphate => 2-C-Methyl-D-erythritol 4-phosphate. 2-C-Methyl-D-erythritol 4-phosphate + NADP+ <=> 1-Deoxy-D-xylulose 5-phosphate + NADPH + H+ (R05688, EC 1.1.1.267). Catalysed by 1-deoxy-D-xylulose-5-phosphate reductoisomerase: dxr (SG0224).
3. 2-C-Methyl-D-erythritol 4-phosphate => 4-(Cytidine 5'-diphospho)-2-C-methyl-D-erythritol. 2-C-Methyl-D-erythritol 4-phosphate + CTP <=> 4-(Cytidine 5'-diphospho)-2-C-methyl-D-erythritol + Diphosphate (R05633, EC 2.7.7.60). Catalysed by 2-C-methyl-D-erythritol 4-phosphate cytidylyltransferase: ispD (SG2833).
4. 4-(Cytidine 5'-diphospho)-2-C-methyl-D-erythritol => 2-Phospho-4-(cytidine 5'-diphospho)-2-C-methyl-D-erythritol. 4-(Cytidine 5'-diphospho)-2-C-methyl-D-erythritol + ATP <=> 2-Phospho-4-(cytidine 5'-diphospho)-2-C-methyl-D-erythritol + ADP (R05634, EC 2.7.1.148). Catalysed by 4-diphosphocytidyl-2-C-methyl-D-erythritol kinase: ipk (SG1338).
5. 2-Phospho-4-(cytidine 5'-diphospho)-2-C-methyl-D-erythritol => 2-C-Methyl-D-erythritol 2,4-cyclodiphosphate. 2-Phospho-4-(cytidine 5'-diphospho)-2-C-methyl-D-erythritol <=> 2-C-Methyl-D-erythritol 2,4-cyclodiphosphate + CMP (R05637, EC 4.6.1.12). Catalysed by 2-C-methyl-D-erythritol 2,4-cyclodiphosphate synthase: ispF (SG2832).
6. 2-C-Methyl-D-erythritol 2,4-cyclodiphosphate => 1-Hydroxy-2-methyl-2-butenyl 4-diphosphate. 2-C-Methyl-D-erythritol 2,4-cyclodiphosphate + 2 Reduced ferredoxin <=> 1-Hydroxy-2-methyl-2-butenyl 4-diphosphate + H2O + 2 Oxidized ferredoxin (R08689, EC 1.17.7.1). Catalysed by (E)-4-hydroxy-3-methylbut-2-enyl-diphosphate synthase: gcpE (SG2558). Alternatively: 1-Hydroxy-2-methyl-2-butenyl 4-diphosphate + H2O + Oxidized flavodoxin <=> 2-C-Methyl-D-erythritol 2,4-cyclodiphosphate + Reduced flavodoxin (R10859, EC 1.17.7.3). Catalysed by (E)-4-hydroxy-3-methylbut-2-enyl-diphosphate synthase: gcpE.
7. 1-Hydroxy-2-methyl-2-butenyl 4-diphosphate => Isopentenyl diphosphate. 1-Hydroxy-2-methyl-2-butenyl 4-diphosphate + 2 Reduced ferredoxin + 2 H+ <=> Isopentenyl diphosphate + 2 Oxidized ferredoxin + H2O (R05884, EC 1.17.7.4). Catalysed by 4-hydroxy-3-methylbut-2-en-1-yl diphosphate reductase: lytB (SG0052).
8. Isopentenyl diphosphate <=> Dimethylallyl diphosphate (R01123, EC 5.3.3.2). Catalysed by isopentenyl-diphosphate Delta-isomerase: idi (SG2934).

## Reaction sequence 2 (genes listed for only part of it)
1. Dimethylallyl diphosphate + Isopentenyl diphosphate => Geranyl diphosphate. Dimethylallyl diphosphate + Isopentenyl diphosphate <=> Diphosphate + Geranyl diphosphate (R01658, EC 2.5.1.1). Catalysed by farnesyl diphosphate synthase: ispA (SG0434).
2. Geranyl diphosphate + Isopentenyl diphosphate => trans,trans-Farnesyl diphosphate. Geranyl diphosphate + Isopentenyl diphosphate <=> Diphosphate + trans,trans-Farnesyl diphosphate (R02003, EC 2.5.1.10). Catalysed by farnesyl diphosphate synthase: ispA.
3. trans,trans-Farnesyl diphosphate + Isopentenyl diphosphate => Geranylgeranyl diphosphate. Reaction R02061. No gene is listed for this step.

## Further reactions
Acetyl-CoA <=> Acetoacetyl-CoA. 2 Acetyl-CoA <=> CoA + Acetoacetyl-CoA (R00238, EC 2.3.1.9). Catalysed by acetyl-CoA C-acetyltransferase: yqeF (SG2928).
trans-Anhydromevalonate 5-phosphate => Isopentenyl phosphate. trans-Anhydromevalonate 5-phosphate <=> Isopentenyl phosphate + CO2 (R12895, EC 4.1.1.126). Catalysed by flavin prenyltransferase: ubiX (SG2385), SG2824.
1-Hydroxy-2-methyl-2-butenyl 4-diphosphate => Dimethylallyl diphosphate. Dimethylallyl diphosphate + 2 Oxidized ferredoxin + H2O <=> 1-Hydroxy-2-methyl-2-butenyl 4-diphosphate + 2 Reduced ferredoxin + 2 H+ (R08210, EC 1.17.7.4). Catalysed by 4-hydroxy-3-methylbut-2-en-1-yl diphosphate reductase: lytB.
trans,trans-Farnesyl diphosphate => di-trans,poly-cis-Undecaprenyl diphosphate. trans,trans-Farnesyl diphosphate + 8 Isopentenyl diphosphate <=> di-trans,poly-cis-Undecaprenyl diphosphate + 8 Diphosphate (R06447, EC 2.5.1.31). Catalysed by undecaprenyl diphosphate synthase: uppS (SG0225).
trans,trans-Farnesyl diphosphate => all-trans-Octaprenyl diphosphate. trans,trans-Farnesyl diphosphate + 5 Isopentenyl diphosphate <=> all-trans-Octaprenyl diphosphate + 5 Diphosphate (R09248, EC 2.5.1.90). Catalysed by octaprenyl-diphosphate synthase: ispB (SG3195).

This pathway is Terpenoid backbone biosynthesis - Salmonella enterica subsp. enterica serovar Gallinarum 287/91.
KEGG pathway seg00900
Class: Metabolism > Metabolism of terpenoids and polyketides

Terpenoids, also known as isoprenoids, are a large class of natural products consisting of isoprene (C5) units. There are two biosynthetic pathways, the mevalonate pathway and the non-mevalonate pathway or the MEP/DOXP pathway, for the terpenoid building blocks: isopentenyl diphosphate (IPP) and dimethylallyl diphosphate (DMAPP). The action of prenyltransferases then generates higher-order building blocks: geranyl diphosphate (GPP), farsenyl diphosphate (FPP), and geranylgeranyl diphosphate (GGPP), which are the precursors of monoterpenoids (C10), sesquiterpenoids (C15), and diterpenoids (C20), respectively. Condensation of these building blocks gives rise to the precursors of sterols (C30) and carotenoids (C40). The MEP/DOXP pathway is absent in higher animals and fungi, but in green plants the MEP/DOXP and mevalonate pathways co-exist in separate cellular compartments. The MEP/DOXP pathway, operating in the plastids, is responsible for the formation of essential oil monoterpenes and linalyl acetate, some sesquiterpenes, diterpenes, and carotenoids and phytol. The mevalonate pathway, operating in the cytosol, gives rise to triterpenes, sterols, and most sesquiterpenes.

## Modules complete in this genome
C10-C20 isoprenoid biosynthesis, bacteria (M00364)
C5 isoprenoid biosynthesis, non-mevalonate pathway (M00096)
